[2Fe-2S] iron-sulfur cluster biosynthesis in an organism or community that the file does not name
Subsystem of iHsaEC21_CLEAN_with_HMPV_VBOF (MSBIDynamics/HMPV-Host-VBOF), a genome-scale metabolic model of an organism or community that the file does not name. It holds 3 reactions and 2 genes.
The model file names no subsystems; reactions are grouped by the subsystem or pathway that their identifiers have in BiGG, VMH, KEGG or MetaCyc, so a group may be only a fragment of its pathway.

reaction | equation | compartment | EC | gene rule | PMID
RXN_45_14387: RXN-14387 | a [cysteine desulfurase]-(S-sulfanyl)2-[disordered-form scaffold protein] complex + 2 Fe3+ ⇌ a [cysteine desulfurase]-[scaffold protein-(2Fe-2S)] complex | CCO-CYTOSOL | - | FXN [HS09177] | -
RXN_45_14385: RXN-14385 | a [cysteine desulfurase]-S-sulfanyl-[disordered-form scaffold protein] complex + L-cysteine ⇌ L-alanine + an S-sulfanyl-[cysteine desulfurase]-S-sulfanyl-[disordered-form scaffold protein] complex | CCO-CYTOSOL | 2.8.1.7 | NFS1 [HS01304] | -
RXN_45_15881: RXN-15881 | L-cysteine + an [L-cysteine desulfurase] ⇌ L-alanine + an S-sulfanyl-[L-cysteine desulfurase] | CCO-CYTOSOL | 2.8.1.7 | NFS1 [HS01304] | -

Genes: FXN, NFS1